One subsystem of AGORA2 Escherichia coli FRIK1985, a genome-scale metabolic model of Escherichia coli FRIK1985, version 2.01: 18 reactions and 32 genes.

- 2-Hydroxybutyrate + NAD+ <-> 2-Oxobutanoate + H+ + NADH in the cytosol. 2-Hydroxybutyrate:NAD+ Oxidoreductase (EC 1.1.1.27), encoded by ECFRIK1985_RS25390.
- 2-Oxobutanoate + CoA -> Formate + Propanoyl-CoA in the cytosol. 2-Oxobutanoate formate lyase (EC 2.3.1.54), encoded by (ECFRIK1985_RS22750 or ECFRIK1985_RS27555) or ECFRIK1985_RS22750.
- H2O + Oxaloacetate + Propanoyl-CoA -> 2-methylcitrate(3-) + CoA + H+ in the cytosol. 2-Methylcitrate Synthase (EC 2.3.3.5), encoded by (ECFRIK1985_RS03270 or WP_001285914.1) or ECFRIK1985_RS27840.
- 2-methylcitrate(3-) -> (Z)-but-2-ene-1,2,3-tricarboxylate + H2O in the cytosol. 2-methylcitrate dehydratase (EC 4.2.1.79), encoded by ECFRIK1985_RS03275 or WP_001275870.1.
- (Z)-but-2-ene-1,2,3-tricarboxylate + H2O -> (2S,3R)-3-hydroxybutane-1,2,3-tricarboxylate in the cytosol. 2-methylisocitrate dehydratase (EC 4.2.1.99), no gene assigned.
- (2S,3R)-3-hydroxybutane-1,2,3-tricarboxylate <-> Pyruvate + Succinate in the cytosol. methylisocitrate lyase (EC 4.1.3.30), encoded by ECFRIK1985_RS03265 or WP_000052201.1.
- Malonyl-CoA + Pyruvate <-> Acetyl-CoA + Oxaloacetate in the cytosol. Malonyl CoA pyruvate carboxytransferase, encoded by ECFRIK1985_RS29160.
- (S)-methylmalonyl-CoA(5-) + Pyruvate <-> Oxaloacetate + Propanoyl-CoA in the cytosol. S 2 Methyl 3 oxopropanoyl CoA pyruvate carboxyltransferase, encoded by ECFRIK1985_RS29160.
- choloyl-CoA(4-) + Propanoyl-CoA <-> 3alpha,7alpha,12alpha-trihydroxy-24-oxo-5beta-cholestan-26-oyl-CoA(4-) + CoA in the cytosol. Propanoyl-CoA:acetyl-CoA C-acyltransferase, encoded by ECFRIK1985_RS03315 or WP_001301800.1.
- phosphate + Propanoyl-CoA -> CoA + Propanoyl phosphate in the cytosol. Phosphate acetyltransferase (EC 2.3.1.8), encoded by WP_000582946.1 or WP_000086716.1 or ECFRIK1985_RS18350.
- ADP + Propanoyl phosphate <-> ATP + Propionate in the cytosol. Propionate kinase (EC 2.7.2.1), encoded by (ECFRIK1985_RS18345 or WP_000095707.1 or ECFRIK1985_RS22755) or (WP_001301837.1 or ECFRIK1985_RS22755) or (WP_001301837.1 or ECFRIK1985_RS22755).
- ATP + CoA + Propionate -> ADP + phosphate + Propanoyl-CoA in the cytosol. Acetate Coenzyme A Ligase (ADP-Forming) (EC 6.2.1.13), encoded by (ECFRIK1985_RS03280 or WP_000010271.1) and (WP_000078217.1 or ECFRIK1985_RS28250).
- ATP + CoA + Propionate -> AMP + Propanoyl-CoA + Diphosphate in the cytosol. Acetyl Coenzyme A Synthase (Propionate) (EC 6.2.1.17), encoded by ECFRIK1985_RS03280 or WP_000010271.1.
- 3-hydroxypropionate + NAD+ <-> H+ + 3-oxopropanoate + NADH in the cytosol. 3-Hydroxypropionate Dehydrogenase (EC 1.1.1.59), encoded by ECFRIK1985_RS12440.
- CoA + 3-oxopropanoate + NADP+ <-> H+ + Malonyl-CoA + NADPH in the cytosol. 3-Oxopropanoate:NADP+ oxidoreductase (decarboxylating, CoA-acetylating), encoded by ECFRIK1985_RS24275 or WP_000799956.1.
- Acetoacetate + ATP + CoA -> Acetoacetyl-CoA + AMP + Diphosphate in the cytosol. Acetoacetyl Coenzyme A:Acetate Coa-Transferase (EC 6.2.1.16), encoded by unknown gene and (WP_000954308.1 or ECFRIK1985_RS14305).
- ATP + H+ + Isobutyrate, 2-Methylpropanoate <-> 2-Methylpropanoyl phosphate + ADP in the cytosol. ATP:branched-chain-fatty-acid 1-phosphotransferase, encoded by WP_001290322.1.
- Succinyl-CoA <-> (R)-methylmalonyl-CoA(5-) in the cytosol. Methylmalonyl-CoA mutase (EC 5.4.99.2), encoded by ECFRIK1985_RS21675 or WP_000064252.1.

Genes: ECFRIK1985_RS25390, ECFRIK1985_RS12440, WP_000954308.1, ECFRIK1985_RS14305, ECFRIK1985_RS03280, WP_000010271.1, WP_000078217.1, ECFRIK1985_RS28250, WP_001290322.1, ECFRIK1985_RS29160, ECFRIK1985_RS03275, WP_001275870.1, ECFRIK1985_RS03265, WP_000052201.1, ECFRIK1985_RS03270, WP_001285914.1, ECFRIK1985_RS27840, ECFRIK1985_RS21675, WP_000064252.1, ECFRIK1985_RS24275, WP_000799956.1, ECFRIK1985_RS22750, ECFRIK1985_RS27555, ECFRIK1985_RS18345, WP_000095707.1, ECFRIK1985_RS22755, WP_001301837.1, ECFRIK1985_RS03315, WP_001301800.1, WP_000582946.1, WP_000086716.1, ECFRIK1985_RS18350

Subsystem: Propanoate metabolism